# Type I polyketide structures - Amycolatopsis mediterranei RB
KEGG pathway amz01052
Organism: Amycolatopsis mediterranei RB (Prokaryotes > Bacteria > Actinomycetota > Amycolatopsis)
Genes are placed on KEGG's reference pathway by orthology. The organism may not use every step.
Class: Metabolism > Metabolism of terpenoids and polyketides

Genes:
  B737_4698: acyl-CoA dehydrogenase [K16026; EC 1.2.99.11]
  B737_4697: FkbH-like protein [K16027]
  rifF (B737_0621): N-acetyltransferase/amide synthase [K15466]
  rifA (B737_0616): rifamycin polyketide synthase [K15670; EC 6.2.1.74]
  rifB (B737_0617): rifamycin polyketide synthase [K15671]
  rifC (B737_0618): rifamycin polyketide synthase [K15672]
  rifD (B737_0619): rifamycin polyketide synthase [K15672]
  rifE (B737_0620): rifamycin polyketide synthase [K15673]
  mhpA (B737_0645): 3-(3-hydroxy-phenyl)propionate hydroxylase [K16022]
  B737_0646: acyltransferase [K16023]
  B737_0649: methyltransferase type 11 [K15467; EC 2.1.1.315]
